# De Novo Triacylglycerol Biosynthesis TG(i-22:0/i-21:0/16:0) (SMP0042367, PW043271)

Organism: Homo sapiens
Category: Metabolic

## Steps
1. NADH + Dihydroxyacetone phosphate + Hydrogen Ion => NAD + Glycerol 3-phosphate; catalysed by Glycerol-3-phosphate dehydrogenase [NAD(+)], cytoplasmic (GPD1)
2. Isodocosanoyl-CoA + Glycerol 3-phosphate => Coenzyme A + LPA(i-22:0/0:0); catalysed by Glycerol-3-phosphate acyltransferase 1, mitochondrial (GPAM)
3. Isoheneicosanoyl-CoA + LPA(i-22:0/0:0) => Coenzyme A + PA(i-22:0/i-21:0); catalysed by 1-acyl-sn-glycerol-3-phosphate acyltransferase alpha (AGPAT1)
4. Water + PA(i-22:0/i-21:0) => DG(i-22:0/i-21:0/0:0) + Phosphate; catalysed by Phosphatidate phosphatase LPIN1 (LPIN1)
5. DG(i-22:0/i-21:0/0:0) + Palmityl-CoA => Coenzyme A + TG(i-22:0/i-21:0/16:0); catalysed by Diacylglycerol O-acyltransferase 1 (DGAT1)

## Linked pathways
Glycolysis via Dihydroxyacetone phosphate

## Proteins
Glycerol-3-phosphate acyltransferase 1, mitochondrial (GPAM, Q9HCL2); Glycerol-3-phosphate dehydrogenase [NAD(+)], cytoplasmic (GPD1, P21695); 1-acyl-sn-glycerol-3-phosphate acyltransferase alpha (AGPAT1, Q99943); Diacylglycerol O-acyltransferase 1 (DGAT1, O75907); Phosphatidate phosphatase LPIN1 (LPIN1, Q14693)

## Metabolites
Coenzyme A; DG(i-22:0/i-21:0/0:0); Dihydroxyacetone phosphate; Glycerol 3-phosphate; Hydrogen Ion; Isodocosanoyl-CoA; Isoheneicosanoyl-CoA; LPA(i-22:0/0:0); NAD; NADH; PA(i-22:0/i-21:0); Palmityl-CoA; Phosphate; TG(i-22:0/i-21:0/16:0); Water

## Summary
A triglyceride (TG, triacylglycerol, TAG, or triacylglyceride) is an ester derived from glycerol and three fatty acids. Triglycerides are the main constituents of body fat in humans and other animals, as well as vegetable fat. They are also present in the blood to enable the bidirectional transference of adipose fat and blood glucose from the liver, and are a major component of human skin oils. (Wikipedia) De novo biosynthesis of triglycerides is also known as the phosphatidic acid pathway, and it is mainly associated with the liver and adipose tissue. All membrane-localized enzymes are coloured dark green in the image. First, dihydroxyacetone phosphate (or glycerone phosphate) from glycolysis is used by the cytosolic enzyme glycerol-3-phosphate dehydrogenase [NAD(+)] to synthesize sn-glycerol 3-phosphate. Second, the mitochondrial outer membrane enzyme glycerol-3-phosphate acyltransferase esterifies an acyl-group to the sn-1 position of sn-glycerol 3-phosphate to form 1-acyl-sn-glycerol 3-phosphate (lysophosphatidic acid or LPA). The next three steps are localized to the endoplasmic reticulum membrane. The enzyme 1-acyl-sn-glycerol-3-phosphate acyltransferase converts LPA into phosphatidic acid (1,2-diacyl-sn-glycerol 3-phosphate) by esterifying an acyl-group to the sn-2 position of the glycerol backbone. Next, magnesium-dependent phosphatidate phosphatase catalyzes the conversion of phosphatidic acid into diacylglycerol. Last, the enzyme diacylglycerol O-acyltransferase synthesizes triacylglycerol from diacylglycerol and a fatty acyl-CoA.

## References
PMID 18238778, PMID 21873652, PMID 16214399, PMID 8944226, PMID 24549054, PMID 7772607, PMID 14702039, PMID 17974005